Lactobacillus rhamnosus strain Lr053 (Tjmoutinho/Lactobacillus): Vitamin B6 metabolism
Organism: Lacticaseibacillus rhamnosus
6 reactions and 4 genes.
The model file names no subsystems; reactions are grouped by the subsystem or pathway that their identifiers have in BiGG, VMH, KEGG or MetaCyc, so a group may be only a fragment of its pathway.

1. D-erythrose 4-phosphate:NAD+ oxidoreductase (rxn01331_c), EC 1.2.1.72
   H2O + NAD + D-Erythrose4-phosphate -> NADH + 2 H+ + 4-Phosphoerythronate  (cytosol)
   Genes: 47715__SBML_DOT`SBML_DOT__peg_._389

2. ATP:pyridoxal 5'-phosphotransferase (rxn00124_c), EC 2.7.1.35
   ATP + Pyridoxal <-> ADP + Pyridoxal phosphate + H+  (cytosol)
   Genes: 47715__SBML_DOT`SBML_DOT__peg_._1210 or 47715__SBML_DOT`SBML_DOT__peg_._1265

3. O-Phospho-4-hydroxy-L-threonine phospho-lyase (adding water) (rxn03446_c), EC 4.2.3.1
   H2O + 4-(Phosphonooxy)-threonine -> Phosphate + 4-Hydroxy-L-threonine  (cytosol)
   Genes: 47715__SBML_DOT`SBML_DOT__peg_._3396

4. ATP:pyridoxine 5'-phosphotransferase (rxn01396_c), EC 2.7.1.-, 2.7.1.35
   ATP + Pyridoxol <-> ADP + H+ + Pyridoxine phosphate  (cytosol)
   Genes: 47715__SBML_DOT`SBML_DOT__peg_._1210 or 47715__SBML_DOT`SBML_DOT__peg_._1265

5. ATP:pyridoxal 5'-phosphotransferase (rxn01807_c), EC 2.7.1.35
   ATP + PM <-> ADP + H+ + Pyridoxamine phosphate  (cytosol)
   Genes: 47715__SBML_DOT`SBML_DOT__peg_._1210 or 47715__SBML_DOT`SBML_DOT__peg_._1265

6. Pyridoxal 5-phosphate synthase (rxn05144_c)
   L-Glutamine + Glyceraldehyde3-phosphate + D-Ribulose5-phosphate -> 3 H2O + Phosphate + Pyridoxal phosphate + L-Glutamate + H+  (cytosol)